One subsystem of Lactobacillus crispatus strain UMNLC16 (Tjmoutinho/Lactobacillus), a genome-scale metabolic model of Lactobacillus crispatus: 7 reactions and 1 gene.
The model file names no subsystems; reactions are grouped by the subsystem or pathway that their identifiers have in BiGG, VMH, KEGG or MetaCyc, so a group may be only a fragment of its pathway.

reaction | equation | compartment | EC | gene rule | PMID
L-Tyrosine:2-oxoglutarate aminotransferase | 2-Oxoglutarate + L-Tyrosine <=> L-Glutamate + p-hydroxyphenylpyruvate | cytosol | 2.6.1.1, 2.6.1.5, 2.6.1.57 | 47770__SBML_DOTQSBML_DOT__peg_._1212 | -
all-trans-octaprenyl-diphosphate:4-hydroxybenzoate 3-octaprenyltransferase | 4-Hydroxybenzoate + Farnesylfarnesylgeraniol => PPi + H+ + 3-Octaprenyl-4-hydroxybenzoate | cytosol | 2.5.1.-, 2.5.1.39 | - | -
3-octaprenyl-4-hydroxybenzoate carboxy-lyase | H+ + 3-Octaprenyl-4-hydroxybenzoate => CO2 + 2-Octaprenylphenol | cytosol | 4.1.1.- | - | -
S-adenosyl-L-methionine:3-(all-trans-octaprenyl)benzene-1,2-diol 2-O-methyltransferase | S-Adenosyl-L-methionine + 2-Octaprenyl-6-hydroxyphenol => S-Adenosyl-homocysteine + H+ + 2-Octaprenyl-6-methoxyphenol | cytosol | 2.1.1.222 | - | -
rxn03397_c | S-Adenosyl-L-methionine + 2-Octaprenyl-6-methoxy-1,4-benzoquinone => S-Adenosyl-homocysteine + H+ + 2-Octaprenyl-3-methyl-6-methoxy-1,4-benzoquinone | cytosol | 2.1.1.201 | - | -
2-Octaprenyl-3-methyl-6-methoxy-1,4-benzoquinone ,NADPH2:oxygen oxidoreductase | NADPH + O2 + H+ + 2-Octaprenyl-3-methyl-6-methoxy-1,4-benzoquinone => H2O + NADP + 2-Octaprenyl-3-methyl-5-hydroxy-6-methoxy-1,4-benzoquinone | cytosol | 1.14.13.- | - | -
3-demethylubiquinone-9 3-o-methyltransferase | S-Adenosyl-L-methionine + 2-Octaprenyl-3-methyl-5-hydroxy-6-methoxy-1,4-benzoquinone => S-Adenosyl-homocysteine + H+ + Ubiquinone-8 | cytosol | 2.1.1.64 | - | -

Subsystem: Ubiquinone and other terpenoid-quinone biosynthesis